One subsystem of Path2Models BMID000000142121, a genome-scale metabolic model of Bacillus subtilis XF-1: 28 reactions and 52 genes.
The model assigns no subsystems; reactions are grouped by the KEGG pathway of their KEGG reaction, so a group may be only a fragment of its pathway. Arrows are two-way because the pipeline did not curate directions.

1. Succinate:CoA ligase (ADP-forming), EC 6.2.1.4, 6.2.1.5
   ADP + phosphate + succinyl-CoA(5-) <-> CoA + succinate(2-) + ATP  (intracellular)
   Genes: C663_1653 or C663_1654

2. Succinate:(acceptor) oxidoreductase, EC 1.3.5.1, 1.3.99.1
   H(+) + succinate(2-) + FAD <-> H(+) + FADH2 + fumarate(2-)  (intracellular)
   Genes: C663_2687 or C663_2688 or C663_2689

3. (S)-malate hydro-lyase (fumarate-forming), EC 4.2.1.2
   H2O + fumarate(2-) <-> (S)-malate  (intracellular)
   Genes: C663_3167

4. (S)-malate:NAD+ oxidoreductase, EC 1.1.1.299, 1.1.1.37, 1.1.1.38
   H(+) + NADH(2-) + oxaloacetate <-> NAD(+) + (S)-malate  (intracellular)
   Genes: C663_2757

5. succinyl-CoA:malate CoA-transferase, EC 2.8.3.-
   succinyl-CoA(5-) + (S)-malate <-> (S)-malyl-CoA + succinate(2-)  (intracellular)
   Genes: C663_1653 or C663_1654

6. (S)-3-Hydroxybutanoyl-CoA:NAD+ oxidoreductase, EC 1.1.1.157, 1.1.1.211, 1.1.1.35
   H(+) + NADH(2-) + acetoacetyl-CoA(4-) <-> (S)-3-hydroxybutanoyl-CoA(4-) + NAD(+)  (intracellular)
   Genes: C663_3145 or C663_2297

7. (S)-3-Hydroxybutanoyl-CoA hydro-lyase, EC 4.2.1.-, 4.2.1.116, 4.2.1.17, 4.2.1.55
   H2O + crotonoyl-CoA(4-) <-> (S)-3-hydroxybutanoyl-CoA(4-)  (intracellular)
   Genes: C663_2699

8. isocitrate hydro-lyase (cis-aconitate-forming), EC 4.2.1.3
   H2O + cis-aconitate(3-) <-> isocitrate(3-)  (intracellular)
   Genes: C663_1853

9. Isocitrate:NADP+ oxidoreductase (decarboxylating), EC 1.1.1.42
   CO(2) + 2-oxoglutarate + NADPH <-> NADP(+) + isocitrate(3-)  (intracellular)
   Genes: C663_2758

10. 3-oxopropanoate:NADP+ oxidoreductase (CoA-malonylating), EC 1.2.1.-, 1.2.1.18, 1.2.1.75
   H(+) + malonyl-CoA(5-) + NADPH <-> CoA + 3-oxopropanoate + NADP(+)  (intracellular)
   Genes: C663_3895

11. 5,10-methylenetetrahydrofolate:NADP+ oxidoreductase, EC 1.5.1.5
   (6R)-5,10-methylenetetrahydrofolate + NADP(+) <-> (6R)-5,10-methenyltetrahydrofolate + NADPH  (intracellular)
   Genes: C663_2314

12. 5,10-Methenyltetrahydrofolate 5-hydrolase (decyclizing), EC 3.5.4.9, 6.3.4.3
   H2O + (6R)-5,10-methenyltetrahydrofolate <-> H(+) + 10-formyltetrahydrofolate(2-)  (intracellular)
   Genes: C663_2314

13. Formate:tetrahydrofolate ligase (ADP-forming), EC 3.5.4.9, 6.3.4.3
   ATP + formate + (6S)-5,6,7,8-tetrahydrofolate <-> 10-formyltetrahydrofolate(2-) + ADP + phosphate  (intracellular)
   Genes: C663_0211 or C663_0673 or C663_0674

14. formate:NADP+ oxidoreductase, EC 1.2.1.2, 1.2.1.43
   formate + NADP(+) <-> CO(2) + NADPH  (intracellular)
   Genes: C663_1248 or C663_2559

15. pyruvate:ferredoxin 2-oxidoreductase (CoA-acetylating), EC 1.2.7.-, 1.2.7.1
   H(+) + CO(2) + reduced ferredoxin + acetyl-CoA(4-) <-> CoA + oxidized ferredoxin + pyruvate  (intracellular)
   Genes: C663_0829 or C663_0830 or C663_0831 or C663_0832 or C663_1501 or C663_1502 or C663_1503 or C663_1504 or C663_2287

16. 2-oxoglutarate:ferredoxin oxidoreductase (decarboxylating), EC 1.2.7.3
   2 H(+) + CO(2) + 2 reduced ferredoxin + succinyl-CoA(5-) <-> CoA + 2 oxidized ferredoxin + 2-oxoglutarate  (intracellular)
   Genes: C663_0832 or C663_1504 or C663_1988 or C663_1989 or C663_2287

17. Pyruvate:carbon-dioxide ligase (ADP-forming), EC 6.4.1.1
   pyruvate + ATP + bicarbonate <-> H(+) + oxaloacetate + ADP + phosphate  (intracellular)
   Genes: C663_1530

18. acetyl-CoA:oxaloacetate C-acetyltransferase [(pro-S)-carboxymethyl-forming, ADP-phosphorylating], EC 2.3.3.8, 4.1.3.6
   CoA + citrate + ATP <-> acetyl-CoA(4-) + oxaloacetate + ADP + phosphate  (intracellular)
   Genes: C663_0967 or C663_2295 or C663_2759

19. Acetate:CoA ligase (AMP-forming), EC 6.2.1.1
   diphosphate(3-) + AMP + acetyl-CoA(4-) <-> CoA + acetate + ATP  (intracellular)
   Genes: C663_2802 or C663_2816

20. ATP:acetate phosphotransferase, EC 2.7.2.1, 2.7.2.15
   acetyl phosphate(2-) + ADP <-> acetate + ATP  (intracellular)
   Genes: C663_2794

21. Acetyl-CoA:acetyl-CoA C-acetyltransferase, EC 2.3.1.16, 2.3.1.9
   CoA + acetoacetyl-CoA(4-) <-> 2 acetyl-CoA(4-)  (intracellular)
   Genes: C663_1059 or C663_2298

22. acetyl-CoA:phosphate acetyltransferase, EC 2.3.1.8
   CoA + acetyl phosphate(2-) <-> acetyl-CoA(4-) + phosphate  (intracellular)
   Genes: C663_3671

23. Acetyl-CoA:carbon-dioxide ligase (ADP-forming), EC 6.4.1.2
   H(+) + malonyl-CoA(5-) + ADP + phosphate <-> acetyl-CoA(4-) + ATP + bicarbonate  (intracellular)
   Genes: C663_1880 or C663_1881 or C663_2317 or C663_2318 or C663_2765 or C663_2766

24. Propanoyl-CoA:carbon-dioxide ligase (ADP-forming), EC 6.4.1.3
   H(+) + (S)-methylmalonyl-CoA(5-) + ADP + phosphate <-> ATP + bicarbonate + propionyl-CoA(4-)  (intracellular)
   Genes: C663_2273

25. phosphate:oxaloacetate carboxy-lyase (adding phosphate;phosphoenolpyruvate-forming), EC 4.1.1.31
   H(+) + oxaloacetate + phosphate <-> CO(2) + H2O + phosphoenolpyruvate  (intracellular)
   Genes: C663_2905

26. ATP:pyruvate,water phosphotransferase, EC 2.7.9.2
   H2O + pyruvate + ATP <-> 2 H(+) + AMP + phosphoenolpyruvate + phosphate  (intracellular)
   Genes: C663_1945 or C663_3404 or C663_2763

27. citrate hydro-lyase (cis-aconitate-forming), EC 4.2.1.3, 4.2.1.4
   H2O + cis-aconitate(3-) <-> citrate  (intracellular)
   Genes: C663_1853

28. Methylmalonyl-CoA epimerase, EC 5.1.99.1
   (R)-methylmalonyl-CoA(5-) <-> (S)-methylmalonyl-CoA(5-)  (intracellular)
   Genes: C663_2274

Genes: C663_2802, C663_2816, C663_1653, C663_1654, C663_3167, C663_1853, C663_2757, C663_1530, C663_3145, C663_2297, C663_2699, C663_1059, C663_2298, C663_2274, C663_2273, C663_3671, C663_2794, C663_2758, C663_1945, C663_3404, C663_2763, C663_1880, C663_1881, C663_2317, C663_2318, C663_2765, C663_2766, C663_3895, C663_2687, C663_2688, C663_2689, C663_2314, C663_0211, C663_0673, C663_0674, C663_0829, C663_0830, C663_0831, C663_0832, C663_1501, C663_1502, C663_1503, C663_1504, C663_2287, C663_0967, C663_2295, C663_2759, C663_2905, C663_1988, C663_1989, C663_1248, C663_2559

Subsystem: Carbon fixation pathways in prokaryotes